Opitutus_sp_GAS368 (AuReMe/HoloInteract): Calvin-Benson-Bassham cycle
Organism: Opitutus sp. GAS368
6 reactions and 5 genes.

reaction | equation | compartment | EC | gene rule | PMID
PHOSGLYPHOS-RXN: phosphoglycerate kinase | 3-phospho-D-glycerate + ATP <=> 3-phospho-D-glyceroyl phosphate + ADP | cytosol | - | BLU29_RS18485 | -
1TRANSKETO-RXN: transketolase | D-sedoheptulose 7-phosphate + D-glyceraldehyde 3-phosphate <=> D-ribose 5-phosphate + D-xylulose 5-phosphate | cytosol | - | BLU29_RS00420 | -
RIB5PISOM-RXN: ribose 5-phosphate isomerase B | D-ribose 5-phosphate <=> D-ribulose 5-phosphate | cytosol | - | BLU29_RS02200 | -
RIBULP3EPIM-RXN: ribulose-phosphate 3-epimerase | D-ribulose 5-phosphate <=> D-xylulose 5-phosphate | cytosol | - | BLU29_RS15585 | -
2TRANSKETO-RXN: transketolase | D-erythrose 4-phosphate + D-xylulose 5-phosphate <=> β-D-fructofuranose 6-phosphate + D-glyceraldehyde 3-phosphate | cytosol | - | BLU29_RS00420 | -
TRIOSEPISOMERIZATION-RXN: triose-phosphate isomerase | D-glyceraldehyde 3-phosphate <=> glycerone phosphate | cytosol | - | BLU29_RS18480 | -

Genes: BLU29_RS00420, BLU29_RS18485, BLU29_RS02200, BLU29_RS15585, BLU29_RS18480